D-Glutamine and D-glutamate metabolism in Firmicutes bacterium CAG:194
Subsystem of 1263008.0 (lanl/friendlyNets), a genome-scale metabolic model of Firmicutes bacterium CAG:194. It holds 3 reactions and 3 genes.
The model file names no subsystems; reactions are grouped by the subsystem or pathway that their identifiers have in BiGG, VMH, KEGG or MetaCyc, so a group may be only a fragment of its pathway.

- UDP-MurNAc + ATP + L-Alanine → UDP-N-acetylmuramoyl-L-alanine + ADP + Phosphate + H+ in the cytosol. UDP-N-acetylmuramate:L-alanine ligase (ADP-forming) (EC 6.3.2.8), encoded by CCZ28099.1.
- ATP + D-Glutamate + UDP-N-acetylmuramoyl-L-alanine → ADP + Phosphate + H+ + UDP-N-acetylmuramoyl-L-alanyl-D-glutamate in the cytosol. UDP-N-acetylmuramoyl-L-alanine:D-glutamate ligase(ADP-forming) (EC 6.3.2.9), encoded by CCZ28857.1.
- L-Glutamate ⇌ D-Glutamate in the cytosol. glutamate racemase (EC 5.1.1.3), encoded by CCZ28589.1.